A KEGG organism pathway
Organism: Rhodococcus sp. WB1 (Prokaryotes > Bacteria > Actinomycetota > Rhodococcus)
Genes are placed on KEGG's reference pathway by orthology. The organism may not use every step.

## Reaction sequence 1
1. Pyruvate => (S)-2-Acetolactate. (S)-2-Acetolactate + CO2 <=> 2 Pyruvate (R00226, EC 2.2.1.6). Catalysed by acetolactate synthase I/II/III large subunit: A4U64_00280, A4U64_08360, A4U64_09555; acetolactate synthase I/III small subunit: A4U64_08365.
2. (S)-2-Acetolactate <=> 3-Hydroxy-3-methyl-2-oxobutanoic acid (R05071, EC 1.1.1.86). Catalysed by ketol-acid reductoisomerase: A4U64_08370.
3. 3-Hydroxy-3-methyl-2-oxobutanoic acid <=> (R)-2,3-Dihydroxy-3-methylbutanoate. (R)-2,3-Dihydroxy-3-methylbutanoate + NADP+ <=> 3-Hydroxy-3-methyl-2-oxobutanoic acid + NADPH + H+ (R04440, EC 1.1.1.86). Catalysed by ketol-acid reductoisomerase: A4U64_08370.
  Alternative to steps 2-3: (S)-2-Acetolactate => (R)-2,3-Dihydroxy-3-methylbutanoate. (R)-2,3-Dihydroxy-3-methylbutanoate + NADP+ <=> (S)-2-Acetolactate + NADPH + H+ (R04439, EC 1.1.1.86). Catalysed by ketol-acid reductoisomerase: A4U64_08370.
4. (R)-2,3-Dihydroxy-3-methylbutanoate => 3-Methyl-2-oxobutanoic acid. (R)-2,3-Dihydroxy-3-methylbutanoate <=> 3-Methyl-2-oxobutanoic acid + H2O (R04441, EC 4.2.1.9). Catalysed by dihydroxy-acid dehydratase: A4U64_01210, A4U64_08350.
5. 3-Methyl-2-oxobutanoic acid => L-Valine. L-Valine + 2-Oxoglutarate <=> 3-Methyl-2-oxobutanoic acid + L-Glutamate (R01214, EC 2.6.1.42). Catalysed by branched-chain amino acid aminotransferase: A4U64_09130.
6. New starting compound: 2-Oxobutanoate => (S)-2-Aceto-2-hydroxybutanoate. Pyruvate + 2-Oxobutanoate <=> (S)-2-Aceto-2-hydroxybutanoate + CO2 (R08648, EC 2.2.1.6). Catalysed by acetolactate synthase I/II/III large subunit: A4U64_00280, A4U64_08360, A4U64_09555; acetolactate synthase I/III small subunit: A4U64_08365.
7. (S)-2-Aceto-2-hydroxybutanoate <=> (R)-3-Hydroxy-3-methyl-2-oxopentanoate (R05069, EC 1.1.1.86). Catalysed by ketol-acid reductoisomerase: A4U64_08370.
8. (R)-3-Hydroxy-3-methyl-2-oxopentanoate <=> (R)-2,3-Dihydroxy-3-methylpentanoate. (R)-2,3-Dihydroxy-3-methylpentanoate + NADP+ <=> (R)-3-Hydroxy-3-methyl-2-oxopentanoate + NADPH + H+ (R05068, EC 1.1.1.86). Catalysed by ketol-acid reductoisomerase: A4U64_08370.
9. (R)-2,3-Dihydroxy-3-methylpentanoate => (S)-3-Methyl-2-oxopentanoic acid. (R)-2,3-Dihydroxy-3-methylpentanoate <=> (S)-3-Methyl-2-oxopentanoic acid + H2O (R05070, EC 4.2.1.9). Catalysed by dihydroxy-acid dehydratase: A4U64_01210, A4U64_08350.
10. (S)-3-Methyl-2-oxopentanoic acid => L-Isoleucine. L-Isoleucine + 2-Oxoglutarate <=> (S)-3-Methyl-2-oxopentanoic acid + L-Glutamate (R02199, EC 2.6.1.42). Catalysed by branched-chain amino acid aminotransferase: A4U64_09130.

## Reaction sequence 2
1. 3-Methyl-2-oxobutanoic acid + Acetyl-CoA => alpha-Isopropylmalate. alpha-Isopropylmalate + CoA <=> Acetyl-CoA + 3-Methyl-2-oxobutanoic acid + H2O (R01213, EC 2.3.3.13). Catalysed by 2-isopropylmalate synthase: A4U64_22065.
2. alpha-Isopropylmalate <=> (2R,3S)-3-Isopropylmalate. alpha-Isopropylmalate <=> 2-Isopropylmaleate + H2O (R03968, EC 4.2.1.33). Catalysed by 3-isopropylmalate/(R)-2-methylmalate dehydratase large subunit: A4U64_08430, A4U64_24050; 3-isopropylmalate/(R)-2-methylmalate dehydratase small subunit: A4U64_08435, A4U64_24055. Then: (2R,3S)-3-Isopropylmalate <=> 2-Isopropylmaleate + H2O (R04001, EC 4.2.1.33). Catalysed by 3-isopropylmalate/(R)-2-methylmalate dehydratase large subunit: A4U64_08430, A4U64_24050; 3-isopropylmalate/(R)-2-methylmalate dehydratase small subunit: A4U64_08435, A4U64_24055.
3. (2R,3S)-3-Isopropylmalate => 4-Methyl-2-oxopentanoate. (2R,3S)-3-Isopropylmalate + NAD+ <=> (2S)-2-Isopropyl-3-oxosuccinate + NADH + H+ (R04426, EC 1.1.1.85). Catalysed by 3-isopropylmalate dehydrogenase: A4U64_08385, A4U64_10120. Then: 4-Methyl-2-oxopentanoate + CO2 <=> (2S)-2-Isopropyl-3-oxosuccinate (R01652). Non-enzymatic.

## Reaction sequence 3 (genes listed for only part of it)
1. Pyruvate => (R)-2-Methylmalate. Reaction R07399. No gene is listed for this step.
2. (R)-2-Methylmalate => 2-Methylmaleate. (R)-2-Methylmalate <=> 2-Methylmaleate + H2O (R03896, EC 4.2.1.35). Catalysed by 3-isopropylmalate/(R)-2-methylmalate dehydratase large subunit: A4U64_08430, A4U64_24050; 3-isopropylmalate/(R)-2-methylmalate dehydratase small subunit: A4U64_08435, A4U64_24055.
3. 2-Methylmaleate => D-erythro-3-Methylmalate. 2-Methylmaleate + H2O <=> D-erythro-3-Methylmalate (R03898, EC 4.2.1.35). Catalysed by 3-isopropylmalate/(R)-2-methylmalate dehydratase large subunit: A4U64_08430, A4U64_24050; 3-isopropylmalate/(R)-2-methylmalate dehydratase small subunit: A4U64_08435, A4U64_24055.
4. D-erythro-3-Methylmalate => 2-Oxobutanoate. 2-Oxobutanoate + CO2 + NADH + H+ <=> D-erythro-3-Methylmalate + NAD+ (R00994, EC 1.1.1.85). Catalysed by 3-isopropylmalate dehydrogenase: A4U64_08385, A4U64_10120.

## Further reactions
  L-Threonine => 2-Oxobutanoate. L-Threonine <=> 2-Oxobutanoate + Ammonia (R00996, EC 4.3.1.19). Catalysed by threonine dehydratase: A4U64_09565.
  3-Methyl-2-oxobutanoic acid <=> L-Valine. L-Valine + Pyruvate <=> 3-Methyl-2-oxobutanoic acid + L-Alanine (R01215, EC 2.6.1.66). Catalysed by alanine-synthesizing transaminase: A4U64_03785.
  L-Leucine <=> 4-Methyl-2-oxopentanoate. L-Leucine + 2-Oxoglutarate <=> 4-Methyl-2-oxopentanoate + L-Glutamate (R01090, EC 2.6.1.42). Catalysed by branched-chain amino acid aminotransferase: A4U64_09130.

Name of this pathway: Valine, leucine and isoleucine biosynthesis - Rhodococcus sp. WB1
KEGG pathway rhow00290
Class: Metabolism > Amino acid metabolism

## Modules complete in this genome
  Valine/isoleucine biosynthesis, pyruvate => valine / 2-oxobutanoate => isoleucine (M00019)
  Isoleucine biosynthesis, threonine => 2-oxobutanoate => isoleucine (M00570)
  Leucine biosynthesis, 2-oxoisovalerate => 2-oxoisocaproate (M00432)
